Pathway: Nucleotide metabolism - Kaistella sp. 97-N-M2
KEGG pathway kaq01232
Organism: Kaistella sp. 97-N-M2 (Prokaryotes > Bacteria > Bacteroidota > Kaistella)
Derived from the reference map by orthology, which does not show that the pathway is active here.
Only part of this genome's gene assignments is listed here.
Class: Pathway map

Guanine ribonucleotide biosynthesis, IMP => GDP,GTP (module M00050, partly present)
1) IMP => Xanthosine 5'-phosphate. IMP + NAD+ + H2O <=> Xanthosine 5'-phosphate + NADH + H+ (R01130, EC 1.1.1.205). Catalysed by IMP dehydrogenase: guaB (L0B70_03385).
2) Xanthosine 5'-phosphate => GMP. ATP + Xanthosine 5'-phosphate + Ammonia <=> AMP + Diphosphate + GMP (R01230, EC 6.3.5.2). Catalysed by GMP synthase (glutamine-hydrolysing): guaA (L0B70_09505). Alternatively: ATP + Xanthosine 5'-phosphate + L-Glutamine + H2O <=> AMP + Diphosphate + GMP + L-Glutamate (R01231, EC 6.3.5.2). Catalysed by GMP synthase (glutamine-hydrolysing): guaA.
3) GMP <=> GDP. ATP + GMP <=> ADP + GDP (R00332, EC 2.7.4.8). Catalysed by guanylate kinase: gmk (L0B70_07655).
4) GDP <=> GTP. Reaction R00330.

Guanine ribonucleotide degradation, GMP => Urate (module M00959, partly present)
1) GMP => Guanosine. GMP + H2O <=> Guanosine + Orthophosphate (R01227, EC 3.1.3.5). Catalysed by 5'/3'-nucleotidase: surE (L0B70_05700).
2) Guanosine <=> Guanine. Guanosine + Orthophosphate <=> Guanine + alpha-D-Ribose 1-phosphate (R02147, EC 2.4.2.1). Catalysed by purine-nucleoside phosphorylase: deoD (L0B70_06890).
3) Guanine => Xanthine. Reaction R01676.
4) Xanthine => Urate. Reaction R02103 or R02107.

Further reactions
- dUTP => dUMP. dUTP + H2O <=> dUMP + Diphosphate (R02100, EC 3.6.1.23). Catalysed by dUTP diphosphatase: dut (L0B70_06930).
- IMP => Inosine. IMP + H2O <=> Inosine + Orthophosphate (R01126, EC 3.1.3.5). Catalysed by 5'/3'-nucleotidase: surE.
- AMP => Adenosine. AMP + H2O <=> Adenosine + Orthophosphate (R00183, EC 3.1.3.5). Catalysed by 5'/3'-nucleotidase: surE.
- Inosine <=> Hypoxanthine. Inosine + Orthophosphate <=> Hypoxanthine + alpha-D-Ribose 1-phosphate (R01863, EC 2.4.2.1). Catalysed by purine-nucleoside phosphorylase: deoD.
- UMP <=> UDP. ATP + UMP <=> ADP + UDP (R00158, EC 2.7.4.22). Catalysed by uridylate kinase: pyrH (L0B70_12580).
- Adenine <=> AMP. AMP + Diphosphate <=> Adenine + 5-Phospho-alpha-D-ribose 1-diphosphate (R00190, EC 2.4.2.7). Catalysed by adenine phosphoribosyltransferase: L0B70_04880.
- Hypoxanthine => IMP. IMP + Diphosphate <=> Hypoxanthine + 5-Phospho-alpha-D-ribose 1-diphosphate (R01132, EC 2.4.2.8). Catalysed by hypoxanthine phosphoribosyltransferase: hpt (L0B70_09990).
- dGMP => Deoxyguanosine. dGMP + H2O <=> Deoxyguanosine + Orthophosphate (R01968, EC 3.1.3.5). Catalysed by 5'/3'-nucleotidase: surE.
- Deoxyguanosine <=> Guanine. Deoxyguanosine + Orthophosphate <=> Guanine + 2-Deoxy-D-ribose 1-phosphate (R01969, EC 2.4.2.1). Catalysed by purine-nucleoside phosphorylase: deoD.
- Guanine => GMP. GMP + Diphosphate <=> Guanine + 5-Phospho-alpha-D-ribose 1-diphosphate (R01229, EC 2.4.2.8). Catalysed by hypoxanthine phosphoribosyltransferase: hpt.
- dGMP <=> dGDP. ATP + dGMP <=> ADP + dGDP (R02090, EC 2.7.4.8). Catalysed by guanylate kinase: gmk.
- Uracil => UMP. UMP + Diphosphate <=> Uracil + 5-Phospho-alpha-D-ribose 1-diphosphate (R00966, EC 2.4.2.9). Catalysed by uracil phosphoribosyltransferase: upp (L0B70_02055).
- UMP => Uridine. UMP + H2O <=> Uridine + Orthophosphate (R00963, EC 3.1.3.5). Catalysed by 5'/3'-nucleotidase: surE.
- Uridine => UMP. ATP + Uridine <=> ADP + UMP (R00964, EC 2.7.1.48). Catalysed by uridine kinase: udk (L0B70_11425).
- Uridine => UMP. GTP + Uridine <=> GDP + UMP (R00968, EC 2.7.1.48). Catalysed by uridine kinase: udk.
- CMP => Cytidine. CMP + H2O <=> Cytidine + Orthophosphate (R00511, EC 3.1.3.5). Catalysed by 5'/3'-nucleotidase: surE.
- Cytidine => CMP. ATP + Cytidine <=> ADP + CMP (R00513, EC 2.7.1.48). Catalysed by uridine kinase: udk.
- CMP <=> CDP. ATP + CMP <=> ADP + CDP (R00512, EC 2.7.4.25). Catalysed by CMP/dCMP kinase: cmk (L0B70_12570).
- Cytidine => CMP. GTP + Cytidine <=> GDP + CMP (R00517, EC 2.7.1.48). Catalysed by uridine kinase: udk.
- Cytidine => Uridine. Cytidine + H2O <=> Uridine + Ammonia (R01878, EC 3.5.4.5). Catalysed by cytidine deaminase: L0B70_02695.
- dUMP => Deoxyuridine. dUMP + H2O <=> Deoxyuridine + Orthophosphate (R02102, EC 3.1.3.5). Catalysed by 5'/3'-nucleotidase: surE.
- dCMP => Deoxycytidine. dCMP + H2O <=> Deoxycytidine + Orthophosphate (R01664, EC 3.1.3.5). Catalysed by 5'/3'-nucleotidase: surE.
- Deoxycytidine => dCMP. ATP + Deoxycytidine <=> ADP + dCMP (R01666, EC 2.7.1.74). Catalysed by deoxyadenosine/deoxycytidine kinase: L0B70_00835.
- dCMP <=> dCDP. ATP + dCMP <=> ADP + dCDP (R01665, EC 2.7.4.25). Catalysed by CMP/dCMP kinase: cmk.
- Deoxycytidine => Deoxyuridine. Deoxycytidine + H2O <=> Deoxyuridine + Ammonia (R02485, EC 3.5.4.5). Catalysed by cytidine deaminase: L0B70_02695.
- dTMP => Thymidine. dTMP + H2O <=> Thymidine + Orthophosphate (R01569, EC 3.1.3.5). Catalysed by 5'/3'-nucleotidase: surE.
- Adenosine <=> Adenine. Adenosine + Orthophosphate <=> Adenine + alpha-D-Ribose 1-phosphate (R01561, EC 2.4.2.1). Catalysed by purine-nucleoside phosphorylase: deoD.
- Xanthine => Xanthosine 5'-phosphate. Xanthosine 5'-phosphate + Diphosphate <=> Xanthine + 5-Phospho-alpha-D-ribose 1-diphosphate (R02142, EC 2.4.2.8). Catalysed by hypoxanthine phosphoribosyltransferase: hpt.
- Xanthosine 5'-phosphate => Xanthosine. Xanthosine 5'-phosphate + H2O <=> Xanthosine + Orthophosphate (R02719, EC 3.1.3.5). Catalysed by 5'/3'-nucleotidase: surE.
- Xanthosine <=> Xanthine. Xanthosine + Orthophosphate <=> Xanthine + alpha-D-Ribose 1-phosphate (R02297, EC 2.4.2.1). Catalysed by purine-nucleoside phosphorylase: deoD.
- XTP => Xanthosine 5'-phosphate. XTP + H2O <=> Xanthosine 5'-phosphate + Diphosphate (R02720, EC 3.6.1.66). Catalysed by XTP/dITP diphosphohydrolase: rdgB (L0B70_01005).
- dITP => 2'-Deoxyinosine 5'-phosphate. dITP + H2O <=> 2'-Deoxyinosine 5'-phosphate + Diphosphate (R03531, EC 3.6.1.66). Catalysed by XTP/dITP diphosphohydrolase: rdgB.
- 2'-Deoxyinosine 5'-phosphate => Deoxyinosine. 2'-Deoxyinosine 5'-phosphate + H2O <=> Deoxyinosine + Orthophosphate (R12958, EC 3.1.3.5). Catalysed by 5'/3'-nucleotidase: surE.
- Deoxyinosine <=> Hypoxanthine. Deoxyinosine + Orthophosphate <=> Hypoxanthine + 2-Deoxy-D-ribose 1-phosphate (R02748, EC 2.4.2.1). Catalysed by purine-nucleoside phosphorylase: deoD.
- dAMP => Deoxyadenosine. dAMP + H2O <=> Deoxyadenosine + Orthophosphate (R02088, EC 3.1.3.5). Catalysed by 5'/3'-nucleotidase: surE.
- Deoxyadenosine => dAMP. ATP + Deoxyadenosine <=> ADP + dAMP (R02089, EC 2.7.1.76). Catalysed by deoxyadenosine/deoxycytidine kinase: L0B70_00835.
- Deoxyadenosine <=> Adenine. Deoxyadenosine + Orthophosphate <=> Adenine + 2-Deoxy-D-ribose 1-phosphate (R02557, EC 2.4.2.1). Catalysed by purine-nucleoside phosphorylase: deoD.
